Valine, leucine and isoleucine degradation in Prochlorococcus marinus subsp. pastoris str. CCMP1986
Subsystem of Model Exported from COBRA Toolbox (segrelab/Prochlorococcus_Model), a genome-scale metabolic model of Prochlorococcus marinus subsp. pastoris str. CCMP1986. It holds 3 reactions and 1 gene.

- 2-Oxoglutarate + L-Leucine <=> L-Glutamate + 4-Methyl-2-oxopentanoate in the cytoplasm. L-Leucine:2-oxoglutarate aminotransferase, encoded by COBRAProtein314 [PMM0878].
- 2-Oxoglutarate + L-Valine <=> L-Glutamate + 3-Methyl-2-oxobutanoic acid in the cytoplasm. L-Valine:2-oxoglutarate aminotransferase, encoded by COBRAProtein314 [PMM0878].
- 2-Oxoglutarate + L-Isoleucine <=> L-Glutamate + (S)-3-Methyl-2-oxopentanoic acid in the cytoplasm. L-Isoleucine:2-oxoglutarate aminotransferase, encoded by COBRAProtein314 [PMM0878].